Beta-alanine metabolism in Saccharomyces cerevisiae S288C
Subsystem of Model Exported from COBRA Toolbox (hongzhonglu/yeast_GEM_multi_omics_analysis), a genome-scale metabolic model of Saccharomyces cerevisiae S288C. It holds 4 reactions and 3 genes.

1. aldehyde dehydrogenase (3-aminopropanal, NAD) (r_0172)
   3-aminopropanal + H2O + NAD → beta-alanine + 2 H+ + NADH  (cytoplasm)
   Genes: HFD1 or ALD3 or ALD2

2. beta-alanine:2-oxoglutarate aminotransferase (r_4572)
   2-oxoglutarate + beta-alanine ⇌ L-glutamate + 3-oxopropanoate  (cytoplasm)
   Note: metabolites observed in metabolomics data (PR #156)

3. 3-Oxopropanoate:NAD+ oxidoreductase (decarboxylating, CoA-acetylating) (r_4573)
   CoA + NAD + 3-oxopropanoate → acetyl-CoA + CO2 + NADH  (cytoplasm)
   Note: metabolites observed in metabolomics data (PR #156)

4. 3-Oxopropanoate:NADP+ oxidoreductase (decarboxylating, CoA-acetylating) (r_4574)
   CoA + NADP(+) + 3-oxopropanoate → acetyl-CoA + CO2 + NADPH  (cytoplasm)
   Note: metabolites observed in metabolomics data (PR #156)

Genes: HFD1, ALD3, ALD2